SRR9220704.asm1 (Gibbons-Lab/2021_microbiome_course_data): Glycolysis / Gluconeogenesis
Organism: an organism or community that the file does not name
32 reactions and 63 genes.
The model file names no subsystems; reactions are grouped by the subsystem or pathway that their identifiers have in BiGG, VMH, KEGG or MetaCyc, so a group may be only a fragment of its pathway.

1. 6-phospho-beta-glucosidase, EC 3.2.1.86
   H2O + Salicin 6-phosphate ⇌ 2-(Hydroxymethyl)phenol + D-Glucose 6-phosphate  (cytosol)
   Genes: k141_115_24

2. Glucose-6-phosphate phosphatase, EC 3.1.3.58, 3.1.3.9
   D-Glucose 6-phosphate + H2O → D-Glucose + Phosphate  (cytosol)
   Genes: k141_117_106 or k141_203_57 or k141_90_58

3. GalMr_2
   Alpha D-glucose ⇌ D-Glucose  (cytosol)

4. Hexokinase (D-glucose:ATP), EC 2.7.1.1, 2.7.1.2
   ATP + D-Glucose → ADP + D-Glucose 6-phosphate + H+  (cytosol)
   Genes: k141_136_13 or k141_202_25 or k141_87_6

5. Glucose-6-phosphate isomerase, EC 5.3.1.9
   D-Glucose 6-phosphate ⇌ D-Fructose 6-phosphate  (cytosol)
   Genes: k141_206_2

6. Fructose 6-phosphate aldolase, EC 4.1.2
   D-Fructose 6-phosphate ⇌ Dihydroxyacetone + Glyceraldehyde 3-phosphate  (cytosol)
   Genes: k141_203_54 or k141_7_52

7. Fructose-bisphosphate aldolase, EC 4.1.2.13
   D-Fructose 1,6-bisphosphate ⇌ Dihydroxyacetone phosphate + Glyceraldehyde 3-phosphate  (cytosol)
   Genes: k141_102_82 or k141_153_13 or k141_207_41 or k141_229_3 or k141_237_3 or k141_237_4 or k141_260_7

8. Triose-phosphate isomerase, EC 5.3.1.1
   Dihydroxyacetone phosphate ⇌ Glyceraldehyde 3-phosphate  (cytosol)
   Genes: k141_229_4 or k141_7_21

9. Glyceraldehyde-3-phosphate dehydrogenase, EC 1.2.1.12, 1.2.1.59
   Glyceraldehyde 3-phosphate + NAD+ + Phosphate ⇌ 3-Phospho-D-glyceroyl phosphate + H+ + NADH  (cytosol)
   Genes: k141_102_88 or k141_229_5 or k141_3_10

10. Glyceraldehyde-3-phosphate dehydrogenase (NAD(P)+) (phosphorylating), EC 1.2.1.13, 1.2.1.59
   3-Phospho-D-glyceroyl phosphate + H+ + NADPH → Glyceraldehyde 3-phosphate + NADP+ + Phosphate  (cytosol)
   Genes: k141_229_5 or k141_3_10

11. GD3P2
   Glyceraldehyde 3-phosphate + H2O + NADP+ → 3-Phospho-D-glycerate + 2 H+ + NADPH  (cytosol)
   Genes: k141_122_12

12. Phosphoglycerate kinase, EC 2.7.2.3
   3-Phospho-D-glycerate + ATP ⇌ 3-Phospho-D-glyceroyl phosphate + ADP  (cytosol)
   Genes: k141_229_4

13. Phosphoglycerate mutase, EC 5.4.2.1, 5.4.2.11, 5.4.2.12
   D-Glycerate 2-phosphate ⇌ 3-Phospho-D-glycerate  (cytosol)
   Genes: k141_137_16 or k141_203_127 or k141_260_51

14. Glucose 6 phosphate isomerase, EC 5.3.1.9
   Beta D glucose 6 phosphate ⇌ D-Fructose 6-phosphate  (cytosol)
   Genes: k141_206_2

15. Phosphofructokinase, EC 2.7.1.11
   ATP + D-Fructose 6-phosphate → ADP + D-Fructose 1,6-bisphosphate + H+  (cytosol)
   Genes: k141_102_32 or k141_7_18 or (k141_102_32 and k141_7_18)

16. Fructose-bisphosphatase, EC 3.1.3.11
   D-Fructose 1,6-bisphosphate + H2O → D-Fructose 6-phosphate + Phosphate  (cytosol)
   Genes: k141_19_18 or k141_229_13 or k141_247_20 or k141_281_12 or k141_74_12 or k141_7_27

17. Glucose-6-phosphateisomerase,glycosome
   Alpha-D-glucose 6 phosphate ⇌ D-Fructose 6-phosphate  (cytosol)
   Genes: k141_206_2

18. Alcohol dehydrogenase (ethanol, NADP), EC 1.1.1.1, 1.1.1.184, 1.1.1.2, 1.1.1.21, 1.1.1.71
   Ethanol + NADP+ ⇌ Acetaldehyde + H+ + NADPH  (cytosol)
   Genes: k141_132_24 or k141_157_10 or k141_236_23 or k141_281_24 or k141_282_5

19. Enolase, EC 4.2.1.11
   D-Glycerate 2-phosphate ⇌ H2O + Phosphoenolpyruvate  (cytosol)
   Genes: k141_269_97

20. Pyruvate kinase, EC 2.7.1.40
   ADP + H+ + Phosphoenolpyruvate → ATP + Pyruvate  (cytosol)
   Genes: k141_173_37 or k141_202_49 or k141_204_20

21. L-lactate dehydrogenase, EC 1.1.1.27
   L-Lactate + NAD+ ⇌ H+ + NADH + Pyruvate  (cytosol)
   Genes: k141_153_38 or k141_260_58

22. Pyruvate dehydrogenase, EC 1.2.1.51, 1.2.4.1, 1.8.1.4, 2.3.1.12
   CoA + NAD+ + Pyruvate → Acetyl-CoA + CO2 + NADH  (cytosol)
   Genes: k141_277_21 or (k141_203_160 and k141_277_23) or (k141_226_3 and k141_277_22) or (k141_277_21 and k141_277_22) or (k141_203_160 and k141_226_3 and k141_277_23) or (k141_277_21 and k141_277_22 and k141_277_23)

23. Pyruvate-ferredoxin oxidoreductase, EC 1.2.7.1, 1.2.7.11
   CoA + 2 Oxidized ferredoxin + Pyruvate → Acetyl-CoA + CO2 + 2 Reduced ferredoxin + H+  (cytosol)
   Genes: k141_233_7

24. Phosphoenolpyruvate synthase, EC 2.7.9.2
   ATP + H2O + Pyruvate → AMP + 2 H+ + Phosphoenolpyruvate + Phosphate  (cytosol)
   Genes: k141_102_12

25. Glucose-1-phosphatase, EC 3.1.3.10
   D-Glucose 1-phosphate + H2O → D-Glucose + Phosphate  (cytosol)
   Genes: k141_117_106 or k141_236_19 or k141_74_12

26. Glucose-1-phosphatase, EC 3.1.3.10
   D-Glucose 1-phosphate + H2O → D-Glucose + Phosphate  (periplasm)
   Genes: k141_202_132 or k141_266_35

27. Glycine-cleavage complex, EC 1.8.1.4
   Dihydrolipolprotein H2S2X + NAD+ → H+ + Lipoylprotein S2X + NADH  (cytosol)
   Genes: k141_226_3 or k141_277_21 or (k141_277_21 and k141_7_69) or (k141_115_22 and k141_115_23 and k141_277_21)

28. Glucose-1-phosphate adenylyltransferase, EC 2.7.7.27
   ATP + D-Glucose 1-phosphate + H+ → ADPglucose + Diphosphate  (cytosol)
   Genes: k141_180_89 or k141_43_3

29. Glucokinase/hexokinase (glc-A)
   ATP + Alpha D-glucose → ADP + Alpha-D-glucose 6 phosphate + H+  (cytosol)
   Genes: k141_202_25

30. Phosphoenolpyruvate carboxykinase (GTP), EC 4.1.1.32
   GTP + Oxaloacetate → CO2 + GDP + Phosphoenolpyruvate  (cytosol)
   Genes: k141_180_60

31. 1,4-alpha-glucan branching enzyme (glycogen -> bglycogen), EC 2.4.1.18
   Glycogen C6H10O5 → Branching glycogen  (cytosol)
   Genes: k141_180_91

32. Glycogen debranching enzyme (bglycogen -> glycogen), EC 2.4.1.18
   Branching glycogen → Glycogen C6H10O5  (cytosol)
   Genes: k141_180_90